Fatty acid degradation - Picosynechococcus sp. PCC 7003
KEGG pathway syl00071
Organism: Picosynechococcus sp. PCC 7003 (Prokaryotes > Bacteria > Cyanobacteriota > Picosynechococcus)
Genes are placed on KEGG's reference pathway by orthology. The organism may not use every step.
Class: Metabolism > Lipid metabolism

## Reactions
  Hexadecanoic acid <=> Palmitoyl-CoA. ATP + Hexadecanoic acid + CoA <=> AMP + Palmitoyl-CoA + Diphosphate (R01280, EC 6.2.1.3). Catalysed by long-chain-fatty-acid---CoA ligase: AWQ21_04095.
  Primary alcohol <=> Aldehyde. Primary alcohol + NAD+ <=> Aldehyde + NADH + H+ (R00623, EC 1.1.1.1). Catalysed by S-(hydroxymethyl)glutathione dehydrogenase / alcohol dehydrogenase: AWQ21_05305.

## Modules complete in this genome
  beta-Oxidation, acyl-CoA synthesis (M00086)
